A KEGG organism pathway
Organism: Pteropus vampyrus (Indian flying fox) (Eukaryotes > Animals > Mammals > Chiroptera) (part 8 of 13)
Projected from a reference pathway through KEGG orthologs, so not all of it need apply to this organism.

[Further reactions]
- 2-Methylprop-2-enoyl-CoA <=> (S)-3-Hydroxyisobutyryl-CoA. 2-Methylprop-2-enoyl-CoA + H2O <=> (S)-3-Hydroxyisobutyryl-CoA (R04224, EC 4.2.1.17). Catalysed by enoyl-CoA hydratase: ECHS1; enoyl-CoA hydratase / 3-hydroxyacyl-CoA dehydrogenase / 3,2-trans-enoyl-CoA isomerase: EHHADH; enoyl-CoA hydratase / long-chain 3-hydroxyacyl-CoA dehydrogenase: HADHA.
- (S)-3-Hydroxyisobutyryl-CoA <=> (S)-3-Hydroxyisobutyrate. (S)-3-Hydroxyisobutyryl-CoA + H2O <=> CoA + (S)-3-Hydroxyisobutyrate (R05064, EC 3.1.2.4). Catalysed by 3-hydroxyisobutyryl-CoA hydrolase: HIBCH.
- (S)-3-Hydroxyisobutyrate <=> (S)-Methylmalonate semialdehyde. (S)-3-Hydroxyisobutyrate + NAD+ <=> (S)-Methylmalonate semialdehyde + NADH + H+ (R05066, EC 1.1.1.31). Catalysed by 3-hydroxyisobutyrate dehydrogenase: HIBADH (120602388).
- (S)-Methylmalonate semialdehyde <=> Propanoyl-CoA. (S)-Methylmalonate semialdehyde + CoA + NAD+ <=> Propanoyl-CoA + CO2 + NADH + H+ (R00935, EC 1.2.1.27). Catalysed by malonate-semialdehyde dehydrogenase (acetylating) / methylmalonate-semialdehyde dehydrogenase: ALDH6A1.
- (S)-Methylmalonate semialdehyde <=> Methylmalonate. (S)-Methylmalonate semialdehyde + NAD+ + H2O <=> Methylmalonate + NADH + H+ (R03869, EC 1.2.1.3). Catalysed by aldehyde dehydrogenase (NAD+): ALDH3A2, ALDH1B1, ALDH16A1, ALDH2; aldehyde dehydrogenase family 9 member A1: ALDH9A1; aldehyde dehydrogenase family 7 member A1: ALDH7A1.
- (S)-Methylmalonate semialdehyde <=> Methylmalonate. Methylmalonate + Hydrogen peroxide <=> (S)-Methylmalonate semialdehyde + Oxygen + H2O (R03871, EC 1.2.3.1). Catalysed by aldehyde oxidase: 120587516, AOX1, 120587729.
- (S)-Methylmalonate semialdehyde <=> L-3-Aminoisobutanoate. L-3-Aminoisobutanoate + 2-Oxoglutarate <=> (S)-Methylmalonate semialdehyde + L-Glutamate (R04188, EC 2.6.1.22). Catalysed by 4-aminobutyrate aminotransferase / (S)-3-amino-2-methylpropionate transaminase: ABAT.
- 2-Methylpropanoyl-CoA <=> [Dihydrolipoyllysine-residue (2-methylpropanoyl)transferase] S-(2-methylpropanoyl)dihydrolipoyllysine. 2-Methylpropanoyl-CoA + Enzyme N6-(dihydrolipoyl)lysine <=> CoA + [Dihydrolipoyllysine-residue (2-methylpropanoyl)transferase] S-(2-methylpropanoyl)dihydrolipoyllysine (R02662, EC 2.3.1.168). Catalysed by 2-oxoisovalerate dehydrogenase E2 component (dihydrolipoyl transacylase): DBT.
- (9Z,12Z,15Z)-Octadecatrienoic acid <=> Phosphatidylcholine. Phosphatidylcholine + H2O <=> 1-Acyl-sn-glycero-3-phosphocholine + (9Z,12Z,15Z)-Octadecatrienoic acid (R07859, EC 3.1.1.4). Catalysed by secretory phospholipase A2: PLA2G12A (120591221), PLA2G2D (120595974), PLA2G5 (120596001), PLA2G2F (120596097), PLA2G2C (120596113), PLA2G2E (120596230), PLA2G2A (120596248), PLA2G3 (120602005), PLA2G1B (120606701), PLA2G12B (120609522), 120620420; phospholipase B1, membrane-associated: PLB1 (120621815); cytosolic phospholipase A2: PLA2G4A (120617546), PLA2G4F (120622753), PLA2G4E (120622754), PLA2G4D (120622755), PLA2G4B (120622836); calcium-independent phospholipase A2: PLA2G6 (120614822); HRAS-like suppressor 3: 120600868.
- Phosphatidylcholine <=> Phosphatidate. Phosphatidylcholine + H2O <=> Phosphatidate + Choline (R01310, EC 3.1.4.4). Catalysed by phospholipase D1/2: PLD1 (120604387), PLD2 (120607875); phospholipase D3/4: PLD3 (120595645), PLD4 (120613962).
- Phosphatidylcholine <=> Phosphatidylserine. Phosphatidylcholine + L-Serine <=> Phosphatidylserine + Choline (R07377). Catalysed by phosphatidylserine synthase 1: PTDSS1 (120605461).
- (9Z,12Z,15Z)-Octadecatrienoic acid <=> Phosphatidylcholine. Phosphatidylcholine + H2O <=> 2-Acyl-sn-glycero-3-phosphocholine + (9Z,12Z,15Z)-Octadecatrienoic acid (R07860, EC 3.1.1.32). Catalysed by HRAS-like suppressor 3: 120600868.
- Phenylpyruvate <=> 2-Hydroxyphenylacetate. Phenylpyruvate + Oxygen <=> 2-Hydroxyphenylacetate + CO2 (R01372, EC 1.13.11.27). Catalysed by 4-hydroxyphenylpyruvate dioxygenase: HPD.
- Phenylpyruvate <=> 2-Hydroxy-3-phenylpropenoate (R01378, EC 5.3.2.1). Catalysed by phenylpyruvate tautomerase: MIF (120606863).
- L-Phenylalanine <=> Phenylpyruvate. L-Phenylalanine + H2O + Oxygen <=> Phenylpyruvate + Ammonia + Hydrogen peroxide (R00689, EC 1.4.3.2). Catalysed by L-amino-acid oxidase: 120607388, IL4I1.
- Phenylacetic acid <=> Phenylacetaldehyde. Phenylacetaldehyde + NAD+ + H2O <=> Phenylacetic acid + NADH + H+ (R02536, EC 1.2.1.5). Catalysed by aldehyde dehydrogenase (NAD(P)+): 120584740, ALDH3B1, ALDH3A1.
- Phenylacetic acid <=> Phenylacetaldehyde. Phenylacetaldehyde + NADP+ + H2O <=> Phenylacetic acid + NADPH + H+ (R02537, EC 1.2.1.5). Catalysed by aldehyde dehydrogenase (NAD(P)+): 120584740, ALDH3B1, ALDH3A1.
- 3-Fumarylpyruvate <=> Fumarate + Pyruvate. 3-Fumarylpyruvate + H2O <=> Fumarate + Pyruvate (R01085, EC 3.7.1.5). Catalysed by acylpyruvate hydrolase: FAHD1 (120620233).
- Gentisate aldehyde <=> 2,5-Dihydroxybenzoate. 2,5-Dihydroxybenzoate + Hydrogen peroxide <=> Gentisate aldehyde + Oxygen + H2O (R02657, EC 1.2.3.1). Catalysed by aldehyde oxidase: 120587516, AOX1, 120587729.
- L-Phenylalanine <=> Phenethylamine. L-Phenylalanine <=> Phenethylamine + CO2 (R00699, EC 4.1.1.28). Catalysed by aromatic-L-amino-acid/L-tryptophan decarboxylase: DDC.
- L-Phenylalanine <=> L-Tyrosine. Tetrahydrobiopterin + L-Phenylalanine + Oxygen <=> Dihydrobiopterin + L-Tyrosine + H2O (R01795, EC 1.14.16.1). Catalysed by phenylalanine-4-hydroxylase: PAH (120614954).
- L-Tyrosine + 3,4-Dihydroxy-L-phenylalanine <=> Dopaquinone. 3,4-Dihydroxy-L-phenylalanine + L-Tyrosine + Oxygen <=> Dopaquinone + 3,4-Dihydroxy-L-phenylalanine + H2O (R02078, EC 1.14.18.1). Catalysed by tyrosinase: TYR.
- 3-(4-Hydroxyphenyl)pyruvate <=> 2-Hydroxy-3-(4-hydroxyphenyl)propenoate (R03342, EC 5.3.2.1). Catalysed by phenylpyruvate tautomerase: MIF.
- 4-Hydroxyphenylacetaldehyde <=> 4-Hydroxyphenylacetate. 4-Hydroxyphenylacetaldehyde + NAD+ + H2O <=> 4-Hydroxyphenylacetate + NADH + H+ (R02695, EC 1.2.1.5). Catalysed by aldehyde dehydrogenase (NAD(P)+): 120584740, ALDH3B1, ALDH3A1.
- 4-Hydroxyphenylacetaldehyde <=> 4-Hydroxyphenylacetate. 4-Hydroxyphenylacetaldehyde + NADP+ + H2O <=> 4-Hydroxyphenylacetate + NADPH + H+ (R02697, EC 1.2.1.5). Catalysed by aldehyde dehydrogenase (NAD(P)+): 120584740, ALDH3B1, ALDH3A1.
- 4-Coumaryl alcohol <=> p-Hydroxyphenyl lignin (R04007, EC 1.11.1.7). Catalysed by peroxiredoxin 6: PRDX6 (120617660).
- Coniferyl alcohol <=> Guaiacyl lignin (R02596, EC 1.11.1.7). Catalysed by peroxiredoxin 6: PRDX6.
- Sinapyl alcohol <=> Syringyl lignin (R03919, EC 1.11.1.7). Catalysed by peroxiredoxin 6: PRDX6.
- cis-Aconitate <=> Itaconate. cis-Aconitate <=> Itaconate + CO2 (R02243, EC 4.1.1.6). Catalysed by aconitate decarboxylase: ACOD1 (120621518).
- Citrate <=> beta-Citryl-L-glutamate. ATP + Citrate + L-Glutamate <=> ADP + Orthophosphate + beta-Citryl-L-glutamate (R10677, EC 6.3.1.17). Catalysed by beta-citrylglutamate/N-acetylaspartylglutamate synthase: RIMKLB (120611695).
- 3-Phospho-D-glyceroyl phosphate <=> 2,3-Bisphospho-D-glycerate (R01662, EC 5.4.2.4). Catalysed by bisphosphoglycerate/phosphoglycerate mutase: BPGM.
- 2,3-Bisphospho-D-glycerate <=> 3-Phospho-D-glycerate. 2,3-Bisphospho-D-glycerate + Protein histidine <=> 3-Phospho-D-glycerate + Protein N(tau)-phospho-L-histidine (R01516, EC 5.4.2.11). Catalysed by bisphosphoglycerate/phosphoglycerate mutase: BPGM.
- 2,3-Bisphospho-D-glycerate <=> 2-Phospho-D-glycerate. 2,3-Bisphospho-D-glycerate + H2O <=> 2-Phospho-D-glycerate + Orthophosphate (R09532, EC 3.1.3.80). Catalysed by multiple inositol-polyphosphate phosphatase / 2,3-bisphosphoglycerate 3-phosphatase: MINPP1 (120609362).
- D-Ribulose 5-phosphate <=> D-Ribulose. ATP + D-Ribulose <=> ADP + D-Ribulose 5-phosphate (R01526, EC 2.7.1.47). Catalysed by D-ribulokinase: FGGY (120621881).
- GTP <=> GMP. GTP + H2O <=> GMP + Diphosphate (R00426, EC 3.6.1.9). Catalysed by ectonucleotide pyrophosphatase/phosphodiesterase family member 1/3: ENPP3, ENPP1.
- GMP <=> GDP. GDP + H2O <=> GMP + Orthophosphate (R00328, EC 3.6.1.5, 3.6.1.6). Catalysed by apyrase: ENTPD3, ENTPD8, ENTPD1; ectonucleoside triphosphate diphosphohydrolase 5/6: ENTPD6 (120586969); soluble calcium-activated nucleotidase 1: CANT1 (120600315); ectonucleoside triphosphate diphosphohydrolase 4: ENTPD4 (120606651).
- GDP <=> GTP. GTP + H2O <=> GDP + Orthophosphate (R00335, EC 3.6.1.5). Catalysed by apyrase: ENTPD3, ENTPD8, ENTPD1.
- Guanosine 3'-diphosphate 5'-triphosphate <=> Guanosine 3',5'-bis(diphosphate). Guanosine 3'-diphosphate 5'-triphosphate + H2O <=> Guanosine 3',5'-bis(diphosphate) + Orthophosphate (R03409, EC 3.6.1.11). Catalysed by exopolyphosphatase: PRUNE1 (120585221).
- Guanosine 3',5'-bis(diphosphate) <=> GDP. Guanosine 3',5'-bis(diphosphate) + H2O <=> GDP + Diphosphate (R00336, EC 3.1.7.2). Catalysed by guanosine-3',5'-bis(diphosphate) 3'-pyrophosphohydrolase: HDDC3 (120599254).
- GDP <=> GTP. GTP + Pyruvate <=> GDP + Phosphoenolpyruvate (R00430, EC 2.7.1.40). Catalysed by pyruvate kinase: PKM; pyruvate kinase isozymes R/L: PKLR.
- GTP <=> 3',5'-Cyclic GMP. GTP <=> 3',5'-Cyclic GMP + Diphosphate (R00434, EC 4.6.1.1, 4.6.1.2). Catalysed by adenylate cyclase 1: ADCY1 (120589581); adenylate cyclase 2: ADCY2 (120586284); adenylate cyclase 3: ADCY3 (120621545); adenylate cyclase 4: ADCY4 (120608523); adenylate cyclase 5: ADCY5 (120586714); adenylate cyclase 6: ADCY6 (120618216); adenylate cyclase 7: ADCY7 (120617254); adenylate cyclase 8: ADCY8 (120588721); adenylate cyclase 9: ADCY9 (120620331); adenylate cyclase 10: 120596168, ADCY10 (120617695); guanylate cyclase soluble subunit alpha: GUCY1A2 (120599652), GUCY1A1 (120613432); guanylate cyclase soluble subunit beta: 120583871, GUCY1B1 (120613434); heat-stable enterotoxin receptor: GUCY2C (120613746); guanylate cyclase 2D/E: GUCY2D (120589911), 120590531; guanylate cyclase 2F: GUCY2F (120616380); atrial natriuretic peptide receptor 1: NPR1 (120592268); atrial natriuretic peptide receptor 2: NPR2 (120612856); guanylate cyclase 2G: 120608930.
- 3',5'-Cyclic GMP <=> GMP. 3',5'-Cyclic GMP + H2O <=> GMP (R01234, EC 3.1.4.17, 3.1.4.35). Catalysed by rod cGMP-specific 3',5'-cyclic phosphodiesterase subunit alpha: PDE6A (120581541); cGMP-inhibited 3',5'-cyclic phosphodiesterase B: PDE3B (120603240); dual 3',5'-cyclic-AMP and -GMP phosphodiesterase 11: PDE11A (120596813); calcium/calmodulin-dependent 3',5'-cyclic nucleotide phosphodiesterase: PDE1A (120596832), PDE1B (120602119), PDE1C (120602419); rod cGMP-specific 3',5'-cyclic phosphodiesterase subunit beta: PDE6B (120582936); cone cGMP-specific 3',5'-cyclic phosphodiesterase subunit alpha': PDE6C (120609288); retinal rod rhodopsin-sensitive cGMP 3',5'-cyclic phosphodiesterase subunit delta: PDE6D (120597181); retinal cone rhodopsin-sensitive cGMP 3',5'-cyclic phosphodiesterase subunit gamma: PDE6H (120613755); high affinity cGMP-specific 3',5'-cyclic phosphodiesterase 9: PDE9A (120598547); cGMP-specific 3',5'-cyclic phosphodiesterase: PDE5A (120616205); cGMP-dependent 3',5'-cyclic phosphodiesterase: PDE2A (120590307); cAMP and cAMP-inhibited cGMP 3',5'-cyclic phosphodiesterase 10: PDE10A (120617616); cGMP-inhibited 3',5'-cyclic phosphodiesterase A: PDE3A (120618383).
- Guanine <=> GMP. GMP + Diphosphate <=> Guanine + 5-Phospho-alpha-D-ribose 1-diphosphate (R01229, EC 2.4.2.8). Catalysed by hypoxanthine phosphoribosyltransferase: HPRT1 (120612662).
- Xanthine <=> Xanthosine 5'-phosphate. Xanthosine 5'-phosphate + Diphosphate <=> Xanthine + 5-Phospho-alpha-D-ribose 1-diphosphate (R02142, EC 2.4.2.8). Catalysed by hypoxanthine phosphoribosyltransferase: HPRT1.
- Xanthosine 5'-phosphate <=> Xanthosine. Xanthosine 5'-phosphate + H2O <=> Xanthosine + Orthophosphate (R02719, EC 3.1.3.5). Catalysed by 5'-nucleotidase: NT5M, NT5C, NT5C2, NT5C1A, NT5C1B; 5'-nucleotidase: NT5E.
- Xanthosine <=> Xanthine. Xanthosine + Orthophosphate <=> Xanthine + alpha-D-Ribose 1-phosphate (R02297, EC 2.4.2.1). Catalysed by purine-nucleoside phosphorylase: 120590754, 120608060.
- 1-Methylxanthine <=> 1,7-Dimethylxanthine. 1,7-Dimethylxanthine <=> 1-Methylxanthine (R07943, EC 1.14.14.1). Catalysed by cytochrome P450 family 1 subfamily A2: 120597823.
- 1,7-Dimethylxanthine <=> 5-Acetylamino-6-formylamino-3-methyluracil (R07940, EC 2.3.1.5). Catalysed by arylamine N-acetyltransferase: 120607072.
- 1,7-Dimethylxanthine <=> 1,7-Dimethyluric acid (R07945, EC 1.14.14.1). Catalysed by cytochrome P450 family 1 subfamily A2: 120597823.
- 1,7-Dimethylxanthine <=> 1,7-Dimethyluric acid. 1,7-Dimethylxanthine + Oxygen + H2O <=> 1,7-Dimethyluric acid + Hydrogen peroxide (R07977, EC 1.17.3.2). Catalysed by xanthine dehydrogenase/oxidase: XDH.
- dGTP <=> dGMP. dGTP + H2O <=> dGMP + Diphosphate (R01855, EC 3.6.1.-). Catalysed by XTP/dITP diphosphohydrolase: ITPA (120603461).
- Deoxyguanosine <=> dGMP. ATP + Deoxyguanosine <=> ADP + dGMP (R01967, EC 2.7.1.113). Catalysed by deoxycitidine/deoxyadenosine/deoxyguanosine kinase: DCK (120588176); deoxyguanosine kinase: DGUOK (120594397).
- Deoxyguanosine <=> dGMP. dGMP + H2O <=> Deoxyguanosine + Orthophosphate (R01968, EC 3.1.3.5, 3.1.3.89). Catalysed by 5'-nucleotidase: NT5M, NT5C, NT5C2, NT5C1A, NT5C1B; 5'-deoxynucleotidase: HDDC2 (120596007); 5'-nucleotidase: NT5E.
- Deoxyguanosine <=> Guanine. Deoxyguanosine + Orthophosphate <=> Guanine + 2-Deoxy-D-ribose 1-phosphate (R01969, EC 2.4.2.1). Catalysed by purine-nucleoside phosphorylase: 120590754, 120608060.
- Dihydrofolate <=> Folate. Dihydrofolate + NAD+ <=> Folate + NADH + H+ (R02235, EC 1.5.1.3). Catalysed by dihydrofolate reductase: DHFR.
- Folate <=> Tetrahydrofolate. Tetrahydrofolate + 2 NAD+ <=> Folate + 2 NADH + 2 H+ (R00937, EC 1.5.1.3). Catalysed by dihydrofolate reductase: DHFR.
- Tetrahydrofolate <=> 10-Formyltetrahydrofolate. 10-Formyltetrahydrofolate + NADP+ + H2O <=> Tetrahydrofolate + CO2 + NADPH + H+ (R00941, EC 1.5.1.6). Catalysed by formyltetrahydrofolate dehydrogenase: ALDH1L1 (120586980), ALDH1L2 (120614929).
- 5,10-Methylenetetrahydrofolate <=> 5-Methyltetrahydrofolate. 5-Methyltetrahydrofolate + NADP+ <=> 5,10-Methylenetetrahydrofolate + NADPH + H+ (R01224, EC 1.5.1.53). Catalysed by methylenetetrahydrofolate reductase (NADPH): MTHFR (120585812).
- Folinic acid <=> 5,10-Methenyltetrahydrofolate. ATP + Folinic acid + H+ <=> ADP + Orthophosphate + 5,10-Methenyltetrahydrofolate (R02301, EC 6.3.3.2). Catalysed by 5-formyltetrahydrofolate cyclo-ligase: MTHFS (120599355).
- Tetrahydrofolate <=> 10-Formyltetrahydrofolate. L-Methionyl-tRNA + 10-Formyltetrahydrofolate <=> Tetrahydrofolate + N-Formylmethionyl-tRNA (R03940, EC 2.1.2.9). Catalysed by methionyl-tRNA formyltransferase: MTFMT (120604517).
- Tetrahydrofolate <=> 5,10-Methenyltetrahydrofolate. 5'-Phosphoribosylglycinamide + 5,10-Methenyltetrahydrofolate + H2O <=> 5'-Phosphoribosyl-N-formylglycinamide + Tetrahydrofolate (R04326, EC 2.1.2.2). Catalysed by phosphoribosylamine--glycine ligase / phosphoribosylglycinamide formyltransferase / phosphoribosylformylglycinamidine cyclo-ligase: GART.
- Folate <=> Tetrahydrofolate. Tetrahydrofolate + 2 NADP+ <=> Folate + 2 NADPH + 2 H+ (R00940, EC 1.5.1.3). Catalysed by dihydrofolate reductase: DHFR.
- Dihydrofolate <=> Folate. Dihydrofolate + NADP+ <=> Folate + NADPH + H+ (R02236, EC 1.5.1.3). Catalysed by dihydrofolate reductase: DHFR.
- L-Methionine <=> 4-Methylthio-2-oxobutanoic acid. L-Methionine + H2O + Oxygen <=> 4-Methylthio-2-oxobutanoic acid + Ammonia + Hydrogen peroxide (R00648, EC 1.4.3.2). Catalysed by L-amino-acid oxidase: 120607388, IL4I1.
- Methanethiol <=> Hydrogen sulfide. Methanethiol + Oxygen + H2O <=> Hydrogen sulfide + Formaldehyde + Hydrogen peroxide (R01851, EC 1.8.3.4). Catalysed by methanethiol oxidase: SELENBP1 (120585242).
- Thiosulfate <=> Sulfite. Thiosulfate + Cyanide ion <=> Sulfite + Thiocyanate (R01931, EC 2.8.1.1). Catalysed by thiosulfate/3-mercaptopyruvate sulfurtransferase: TST, MPST.
- ADP <=> AMP. ADP + H2O <=> AMP + Orthophosphate (R00122, EC 3.6.1.5). Catalysed by apyrase: ENTPD3, ENTPD8, ENTPD1.
- AMP <=> Adenosine. ATP + Adenosine <=> ADP + AMP (R00185, EC 2.7.1.20). Catalysed by adenosine kinase: ADK (120609556).
- Adenosine <=> Adenine. Adenosine + Orthophosphate <=> Adenine + alpha-D-Ribose 1-phosphate (R01561, EC 2.4.2.1). Catalysed by purine-nucleoside phosphorylase: 120590754, 120608060; purine-nucleoside/S-methyl-5'-thioadenosine phosphorylase / adenosine deaminase: LACC1.
- AMP <=> Adenine. AMP + Diphosphate <=> Adenine + 5-Phospho-alpha-D-ribose 1-diphosphate (R00190, EC 2.4.2.7). Catalysed by adenine phosphoribosyltransferase: APRT (120622887).
- P1,P4-Bis(5'-adenosyl)tetraphosphate <=> ATP. P1,P4-Bis(5'-adenosyl)tetraphosphate + H2O <=> ATP + AMP (R00184, EC 3.6.1.17). Catalysed by bis(5'-nucleosidyl)-tetraphosphatase: NUDT2 (120612906).
- ATP <=> AMP. ATP + H2O <=> AMP + Diphosphate (R00087, EC 3.6.1.9). Catalysed by ectonucleotide pyrophosphatase/phosphodiesterase family member 1/3: ENPP3, ENPP1.
- ATP <=> 3',5'-Cyclic AMP. ATP <=> 3',5'-Cyclic AMP + Diphosphate (R00089, EC 4.6.1.1). Catalysed by adenylate cyclase 1: ADCY1; adenylate cyclase 2: ADCY2; adenylate cyclase 3: ADCY3; adenylate cyclase 4: ADCY4; adenylate cyclase 5: ADCY5; adenylate cyclase 6: ADCY6; adenylate cyclase 7: ADCY7; adenylate cyclase 8: ADCY8; adenylate cyclase 9: ADCY9; adenylate cyclase 10: 120596168, ADCY10.
- 3',5'-Cyclic AMP <=> AMP. 3',5'-Cyclic AMP + H2O <=> AMP (R00191, EC 3.1.4.17, 3.1.4.53). Catalysed by cAMP-specific phosphodiesterase 4: PDE4B (120583186), PDE4C (120606554), PDE4D (120608285), PDE4A (120610867); cGMP-inhibited 3',5'-cyclic phosphodiesterase B: PDE3B; dual 3',5'-cyclic-AMP and -GMP phosphodiesterase 11: PDE11A; calcium/calmodulin-dependent 3',5'-cyclic nucleotide phosphodiesterase: PDE1A, PDE1B, PDE1C; cGMP-dependent 3',5'-cyclic phosphodiesterase: PDE2A; high affinity cAMP-specific 3',5'-cyclic phosphodiesterase 7: PDE7A (120585447), PDE7B (120615786); high affinity cAMP-specific and IBMX-insensitive 3',5'-cyclic phosphodiesterase 8: PDE8A (120599267), PDE8B (120612453); cAMP and cAMP-inhibited cGMP 3',5'-cyclic phosphodiesterase 10: PDE10A; cGMP-inhibited 3',5'-cyclic phosphodiesterase A: PDE3A.
- dATP <=> dADP. dATP + Pyruvate <=> dADP + Phosphoenolpyruvate (R01138, EC 2.7.1.40). Catalysed by pyruvate kinase: PKM; pyruvate kinase isozymes R/L: PKLR.
- dADP <=> dAMP. ATP + dAMP <=> ADP + dADP (R01547, EC 2.7.4.3). Catalysed by adenylate kinase: AK2, AK4, AK5, AK1, AK8, 120615471, AK7; adenylate kinase: AK6; adenylate/nucleoside-diphosphate kinase: AK9.
- dAMP <=> Deoxyadenosine. dAMP + H2O <=> Deoxyadenosine + Orthophosphate (R02088, EC 3.1.3.5, 3.1.3.89). Catalysed by 5'-nucleotidase: NT5M, NT5C, NT5C2, NT5C1A, NT5C1B; 5'-deoxynucleotidase: HDDC2; 5'-nucleotidase: NT5E.
- Deoxyadenosine <=> Deoxyinosine. Deoxyadenosine + H2O <=> Deoxyinosine + Ammonia (R02556, EC 3.5.4.4). Catalysed by adenosine deaminase: ADA; adenosine deaminase CECR1: ADA2.
- Deoxyadenosine <=> Adenine. Deoxyadenosine + Orthophosphate <=> Adenine + 2-Deoxy-D-ribose 1-phosphate (R02557, EC 2.4.2.1). Catalysed by purine-nucleoside phosphorylase: 120590754, 120608060.
- dAMP <=> Deoxyadenosine. ATP + Deoxyadenosine <=> ADP + dAMP (R02089, EC 2.7.1.76). Catalysed by deoxycitidine/deoxyadenosine/deoxyguanosine kinase: DCK.
- Sulfite <=> Sulfate. Sulfite + Oxygen + H2O <=> Sulfate + Hydrogen peroxide (R00533, EC 1.8.3.1). Catalysed by sulfite oxidase: SUOX (120604894).
- Hydrogen sulfide <=> S-Sulfanylglutathione. Hydrogen sulfide + Glutathione + Quinone <=> S-Sulfanylglutathione + Hydroquinone (R11929, EC 1.8.5.8). Catalysed by eukaryotic sulfide quinone oxidoreductase: SQOR (120622682).
- S-Sulfanylglutathione <=> Sulfite. S-Sulfanylglutathione + Oxygen + H2O <=> Glutathione + Sulfite (R08678, EC 1.13.11.18). Catalysed by sulfur dioxygenase: ETHE1 (120605223).
- Cob(I)yrinate a,c diamide <=> Adenosyl cobyrinate a,c diamide. Cob(I)yrinate a,c diamide + ATP <=> Adenosyl cobyrinate a,c diamide + Triphosphate (R05220, EC 2.5.1.17). Catalysed by cob(I)alamin adenosyltransferase: MMAB.
- 1-(5'-Phosphoribosyl)-5-amino-4-imidazolecarboxamide <=> 5-Amino-4-imidazolecarboxyamide. 1-(5'-Phosphoribosyl)-5-amino-4-imidazolecarboxamide + Diphosphate <=> 5-Amino-4-imidazolecarboxyamide + 5-Phospho-alpha-D-ribose 1-diphosphate (R04378, EC 2.4.2.7). Catalysed by adenine phosphoribosyltransferase: APRT.
- Hypoxanthine <=> Deoxyinosine. Deoxyinosine + Orthophosphate <=> Hypoxanthine + 2-Deoxy-D-ribose 1-phosphate (R02748, EC 2.4.2.1). Catalysed by purine-nucleoside phosphorylase: 120590754, 120608060.
- IMP <=> Hypoxanthine. IMP + Diphosphate <=> Hypoxanthine + 5-Phospho-alpha-D-ribose 1-diphosphate (R01132, EC 2.4.2.8). Catalysed by hypoxanthine phosphoribosyltransferase: HPRT1.
- IMP <=> GMP. IMP + Ammonia + NADP+ <=> GMP + NADPH + H+ (R01134, EC 1.7.1.7). Catalysed by GMP reductase: GMPR (120605589), GMPR2 (120608510).
- Dimethylallyl diphosphate <=> tRNA containing 6-isopentenyladenosine. Dimethylallyl diphosphate + tRNA adenine <=> Diphosphate + tRNA containing 6-isopentenyladenosine (R01122, EC 2.5.1.75). Catalysed by tRNA dimethylallyltransferase: TRIT1 (120614003).
- 3-Methyl-2-oxobutanoic acid <=> [Dihydrolipoyllysine-residue (2-methylpropanoyl)transferase] S-(2-methylpropanoyl)dihydrolipoyllysine. 3-Methyl-2-oxobutanoic acid + Enzyme N6-(lipoyl)lysine <=> [Dihydrolipoyllysine-residue (2-methylpropanoyl)transferase] S-(2-methylpropanoyl)dihydrolipoyllysine + CO2 (R01701, EC 1.2.4.4). Catalysed by 2-oxoisovalerate dehydrogenase E1 component subunit alpha: BCKDHA; 2-oxoisovalerate dehydrogenase E1 component subunit beta: BCKDHB.
- 2-Oxobutanoate <=> 2-(alpha-Hydroxypropyl)thiamine diphosphate. 2-Oxobutanoate + Thiamin diphosphate <=> 2-(alpha-Hydroxypropyl)thiamine diphosphate + CO2 (R10996, EC 1.2.4.4). Catalysed by 2-oxoisovalerate dehydrogenase E1 component subunit alpha: BCKDHA; 2-oxoisovalerate dehydrogenase E1 component subunit beta: BCKDHB.
- 2-(alpha-Hydroxypropyl)thiamine diphosphate <=> Enzyme N6-(S-propyldihydrolipoyl)lysine. 2-(alpha-Hydroxypropyl)thiamine diphosphate + Enzyme N6-(lipoyl)lysine <=> Enzyme N6-(S-propyldihydrolipoyl)lysine + Thiamin diphosphate (R10997, EC 1.2.4.4). Catalysed by 2-oxoisovalerate dehydrogenase E1 component subunit alpha: BCKDHA; 2-oxoisovalerate dehydrogenase E1 component subunit beta: BCKDHB.
- (S)-3-Methyl-2-oxopentanoic acid <=> [Dihydrolipoyllysine-residue (2-methylpropanoyl)transferase] S-(2-methylbutanoyl)dihydrolipoyllysine. (S)-3-Methyl-2-oxopentanoic acid + Enzyme N6-(lipoyl)lysine <=> [Dihydrolipoyllysine-residue (2-methylpropanoyl)transferase] S-(2-methylbutanoyl)dihydrolipoyllysine + CO2 (R04225, EC 1.2.4.4). Catalysed by 2-oxoisovalerate dehydrogenase E1 component subunit alpha: BCKDHA; 2-oxoisovalerate dehydrogenase E1 component subunit beta: BCKDHB.
- (S)-2-Methylbutanoyl-CoA <=> [Dihydrolipoyllysine-residue (2-methylpropanoyl)transferase] S-(2-methylbutanoyl)dihydrolipoyllysine. (S)-2-Methylbutanoyl-CoA + Enzyme N6-(dihydrolipoyl)lysine <=> CoA + [Dihydrolipoyllysine-residue (2-methylpropanoyl)transferase] S-(2-methylbutanoyl)dihydrolipoyllysine (R03174, EC 2.3.1.168). Catalysed by 2-oxoisovalerate dehydrogenase E2 component (dihydrolipoyl transacylase): DBT.
- D-Fructose <=> D-Fructose 6-phosphate. ATP + D-Fructose <=> ADP + D-Fructose 6-phosphate (R00760, EC 2.7.1.1). Catalysed by hexokinase: HK2, HKDC1, HK1, HK3.
- D-Fructose <=> D-Fructose 1-phosphate. ATP + D-Fructose <=> ADP + D-Fructose 1-phosphate (R00866, EC 2.7.1.3). Catalysed by ketohexokinase: KHK (120621856).
- D-Fructose 1-phosphate <=> Glycerone phosphate. D-Fructose 1-phosphate <=> Glycerone phosphate + D-Glyceraldehyde (R02568, EC 4.1.2.13). Catalysed by fructose-bisphosphate aldolase, class I: ALDOB, ALDOA, ALDOC.
- alpha-D-Glucose <=> beta-D-Glucose (R01602, EC 5.1.3.3). Catalysed by aldose 1-epimerase: GALM.
- beta-D-Glucose <=> beta-D-Glucose 6-phosphate. ATP + beta-D-Glucose <=> ADP + beta-D-Glucose 6-phosphate (R01600, EC 2.7.1.1, 2.7.1.2). Catalysed by hexokinase: HK2, HKDC1, HK1, HK3; glucokinase: GCK.
- beta-D-Glucose <=> beta-D-Glucose 6-phosphate. beta-D-Glucose + ADP <=> beta-D-Glucose 6-phosphate + AMP (R09086, EC 2.7.1.147). Catalysed by ADP-dependent glucokinase: ADPGK.
- alpha-D-Glucose <=> Dextrin. Dextrin + H2O <=> D-Glucose + Dextrin (R01791, EC 3.2.1.10, 3.2.1.3). Catalysed by sucrase-isomaltase: SI (120598504); maltase-glucoamylase: MGAM (120600991), MGAM2 (120600992).
- alpha-D-Glucose 6-phosphate <=> alpha-D-Glucose. alpha-D-Glucose 6-phosphate + H2O <=> alpha-D-Glucose + Orthophosphate (R01788, EC 3.1.3.9). Catalysed by glucose-6-phosphatase: G6PC3 (120589204), G6PC2 (120596847), G6PC1 (120611062).
- (Man)1 (Ser/Thr)1 <=> (GlcNAc)1 (Man)1 (Ser/Thr)1. UDP-N-acetyl-D-glucosamine + G13027 <=> UDP + G13026 (R07619, EC 2.4.1.-). Catalysed by beta-1,2-N-acetylglucosaminyltransferase: POMGNT1 (120620235).
- (GlcNAc)1 (Man)1 (Ser/Thr)1 <=> (GlcNAc)2 (Man)1 (Ser/Thr)1. UDP-N-acetyl-D-glucosamine + G13026 <=> UDP + G13028 (R07621, EC 2.4.1.-). Catalysed by mannosyl alpha-1,6-glycoprotein beta-1,6-N-acetyl-glucosaminyltransferase, isozyme B: MGAT5B.
- CTP <=> CMP. CTP + H2O <=> CMP + Diphosphate (R00515, EC 3.6.1.9, 3.6.1.-). Catalysed by ectonucleotide pyrophosphatase/phosphodiesterase family member 1/3: ENPP3, ENPP1; putative bifunctional nucleoside triphosphate pyrophosphatase / methyltransferase: 120599712.
- CMP <=> Cytidine. CMP + H2O <=> Cytidine + Orthophosphate (R00511, EC 3.1.3.5, 3.1.3.91). Catalysed by 5'-nucleotidase: NT5M, NT5C, NT5C2, NT5C1A, NT5C1B; 5'-nucleotidase: NT5E; 7-methylguanosine nucleotidase: NT5C3A (120602429), NT5C3B (120611120).
- Malonate <=> Malonyl-CoA. ATP + Malonate + CoA <=> AMP + Diphosphate + Malonyl-CoA (R12300, EC 6.2.1.76, 6.2.1.-). Catalysed by malonyl-CoA/methylmalonyl-CoA synthetase: ACSF3.
- CMP <=> Cytidine. ATP + Cytidine <=> ADP + CMP (R00513, EC 2.7.1.48). Catalysed by uridine kinase: UCK1 (120602726), UCKL1 (120603967), UCK2 (120617715).
- CMP <=> Cytidine. UTP + Cytidine <=> UDP + CMP (R00516). Catalysed by uridine kinase: UCK1, UCKL1, UCK2.
- CMP <=> Cytidine. GTP + Cytidine <=> GDP + CMP (R00517, EC 2.7.1.48). Catalysed by uridine kinase: UCK1, UCKL1, UCK2.
- CMP <=> Cytidine. dATP + Cytidine <=> dADP + CMP (R01548). Catalysed by uridine kinase: UCK1, UCKL1, UCK2.
- CMP <=> Cytidine. dGTP + Cytidine <=> dGDP + CMP (R02091). Catalysed by uridine kinase: UCK1, UCKL1, UCK2.
- CMP <=> Cytidine. dCTP + Cytidine <=> dCDP + CMP (R02371). Catalysed by uridine kinase: UCK1, UCKL1, UCK2.
- CMP <=> Cytidine. dUTP + Cytidine <=> dUDP + CMP (R02372). Catalysed by uridine kinase: UCK1, UCKL1, UCK2.
- CTP <=> CDP. CTP + H2O <=> CDP + Orthophosphate (R00569, EC 3.6.1.5). Catalysed by apyrase: ENTPD3, ENTPD8, ENTPD1.
- CDP <=> CMP. ATP + CMP <=> ADP + CDP (R00512, EC 2.7.4.14). Catalysed by UMP-CMP kinase: CMPK1; UMP-CMP kinase 2, mitochondrial: CMPK2.
- CDP <=> CMP. CDP + H2O <=> CMP + Orthophosphate (R00514, EC 3.6.1.5). Catalysed by apyrase: ENTPD3, ENTPD8, ENTPD1.
- dCTP <=> dCMP. dCTP + H2O <=> dCMP + Diphosphate (R01668, EC 3.6.1.12). Catalysed by dCTP diphosphatase: DCTPP1 (120620094).
- UTP <=> UDP. UTP + H2O <=> UDP + Orthophosphate (R00159, EC 3.6.1.5). Catalysed by apyrase: ENTPD3, ENTPD8, ENTPD1.
- dUDP <=> dUMP. ATP + dUMP <=> ADP + dUDP (R02098, EC 2.7.4.9). Catalysed by dTMP kinase: DTYMK.
- dUMP <=> dCMP. dCMP + H2O <=> dUMP + Ammonia (R01663, EC 3.5.4.12). Catalysed by dCMP deaminase: DCTD (120618412).
- L-Lysine + Biotin <=> Biocytin. Biocytin + H2O <=> Biotin + L-Lysine (R01077, EC 3.5.1.12). Catalysed by biotinidase: BTD (120582056).
- D-Proline <=> 1-Pyrroline-2-carboxylate. D-Proline + Oxygen <=> 1-Pyrroline-2-carboxylate + Hydrogen peroxide (R02894, EC 1.4.3.3). Catalysed by D-amino-acid oxidase: DAO.
- Cadaverine <=> 5-Aminopentanal. Cadaverine + H2O + Oxygen <=> 5-Aminopentanal + Ammonia + Hydrogen peroxide (R06740, EC 1.4.3.21). Catalysed by primary-amine oxidase: AOC3 (120611064), 120611065, AOC2 (120611067).
- (S)-2,3,4,5-Tetrahydropyridine-2-carboxylate <=> L-Pipecolate. L-Pipecolate + Oxygen <=> (S)-2,3,4,5-Tetrahydropyridine-2-carboxylate + Hydrogen peroxide (R02204, EC 1.5.3.7). Catalysed by sarcosine oxidase / L-pipecolate oxidase: PIPOX.
- L-Serine <=> D-Serine (R00589, EC 5.1.1.18). Catalysed by serine racemase: SRR (120621062).
- L-Serine <=> Dehydroalanine. L-Serine <=> Dehydroalanine + H2O (R00590, EC 4.3.1.17). Catalysed by L-serine/L-threonine ammonia-lyase: SDS, SDSL.
- L-Serine <=> L-Cysteine. L-Serine + Hydrogen sulfide <=> L-Cysteine + H2O (R00891, EC 4.2.1.22). Catalysed by cystathionine beta-synthase: CBS.
- L-Serine <=> 5,10-Methylenetetrahydromethanopterin. L-Serine + 5,6,7,8-Tetrahydromethanopterin <=> 5,10-Methylenetetrahydromethanopterin + Glycine + H2O (R09099, EC 2.1.2.1). Catalysed by glycine hydroxymethyltransferase: SHMT1, SHMT2.
- Chitin <=> N-Acetyl-D-glucosamine. Chitin + H2O <=> N-Acetyl-D-glucosamine + Chitin (R01206, EC 3.2.1.14). Catalysed by chitinase: CHIA (120584943).
- N-Acetyl-D-glucosamine <=> N-Acetyl-D-mannosamine (R01207, EC 5.1.3.8). Catalysed by N-acylglucosamine 2-epimerase: 120605893.
- Chitin <=> Chitobiose. Chitin + H2O <=> Chitobiose + Chitin (R02334, EC 3.2.1.14). Catalysed by chitinase: CHIA.
- Chitobiose <=> N-Acetyl-D-glucosamine. Chitobiose + H2O <=> 2 N-Acetyl-D-glucosamine (R00022, EC 3.2.1.52). Catalysed by hexosaminidase: HEXA, HEXB.
- Uroporphyrinogen I <=> Coproporphyrinogen I. Uroporphyrinogen I <=> Coproporphyrinogen I + 4 CO2 (R04972, EC 4.1.1.37). Catalysed by uroporphyrinogen decarboxylase: UROD.
- Heme <=> Biliverdin. Heme + 3 [Reduced NADPH---hemoprotein reductase] + 3 Oxygen <=> Biliverdin + CO + Fe2+ + 3 [Oxidized NADPH---hemoprotein reductase] + 3 H2O (R00311, EC 1.14.14.18). Catalysed by heme oxygenase 1: HMOX1 (120614886); heme oxygenase 2: HMOX2 (120620340).
- Heme <=> Cytochrome c. Cytochrome c <=> Apocytochrome c + Heme (R02480, EC 4.4.1.17). Catalysed by cytochrome c heme-lyase: 120611619.
- Heme <=> Heme O. Heme + H2O + trans,trans-Farnesyl diphosphate <=> Heme O + Diphosphate (R07411, EC 2.5.1.141). Catalysed by heme o synthase: 120589786.

Name of this pathway: Metabolic pathways - Pteropus vampyrus (Indian flying fox)
KEGG pathway pgig01100
